A KEGG organism pathway
Organism: Prosthecochloris sp. CIB 2401 (Prokaryotes > Bacteria > Chlorobiota > Prosthecochloris)
The steps and any description are KEGG's general ones. This genome's genes are matched to them by orthology.

Reaction sequence 1 (genes listed for only part of it):
Step 1: L-Methionine => S-Adenosyl-L-methionine. Orthophosphate + Diphosphate + S-Adenosyl-L-methionine <=> ATP + L-Methionine + H2O (R00177, EC 2.5.1.6). Catalysed by S-adenosylmethionine synthetase: metK (Ptc2401_01481).
Step 2: S-Adenosyl-L-methionine => S-Adenosyl-L-homocysteine. Reaction R04858. No gene is listed for this step.
Step 3: S-Adenosyl-L-homocysteine => L-Homocysteine. S-Adenosyl-L-homocysteine + H2O <=> Adenosine + L-Homocysteine (R00192, EC 3.13.2.1). Catalysed by adenosylhomocysteinase: ahcY (Ptc2401_01482).
Step 4: L-Serine + L-Homocysteine => L-Cystathionine. L-Serine + L-Homocysteine <=> L-Cystathionine + H2O (R01290, EC 4.2.1.22). Catalysed by cystathionine beta-synthase: cbs (Ptc2401_02021).

Reaction sequence 2 (genes listed for only part of it):
Step 1: Tetrahydrofolate <=> 5,10-Methylenetetrahydrofolate. 5,10-Methylenetetrahydrofolate + Glycine + H2O <=> Tetrahydrofolate + L-Serine (R00945, EC 2.1.2.1). Catalysed by glycine hydroxymethyltransferase: glyA (Ptc2401_00594).
Step 2: 5,10-Methylenetetrahydrofolate <=> 5,10-Methenyltetrahydrofolate. 5,10-Methylenetetrahydrofolate + NADP+ <=> 5,10-Methenyltetrahydrofolate + NADPH (R01220, EC 1.5.1.5). Catalysed by methylenetetrahydrofolate dehydrogenase (NADP+) / methenyltetrahydrofolate cyclohydrolase: folD (Ptc2401_01209).
Step 3: 5,10-Methenyltetrahydrofolate <=> 10-Formyltetrahydrofolate. 5,10-Methenyltetrahydrofolate + H2O <=> 10-Formyltetrahydrofolate + H+ (R01655, EC 3.5.4.9). Catalysed by methylenetetrahydrofolate dehydrogenase (NADP+) / methenyltetrahydrofolate cyclohydrolase: folD.
Step 4: 10-Formyltetrahydrofolate <=> Tetrahydrofolate. Reaction R00943. No gene is listed for this step.

Further reactions:
* 5-Methyltetrahydrofolate <=> Tetrahydrofolate. 5-Methyltetrahydrofolate + L-Homocysteine <=> Tetrahydrofolate + L-Methionine (R00946, EC 2.1.1.13). Catalysed by 5-methyltetrahydrofolate--homocysteine methyltransferase: metH (Ptc2401_01980).
* Tetrahydrofolate <=> 5,10-Methylenetetrahydrofolate. [Protein]-S8-aminomethyldihydrolipoyllysine + Tetrahydrofolate <=> Dihydrolipoylprotein + 5,10-Methylenetetrahydrofolate + Ammonia (R04125, EC 2.1.2.10). Catalysed by glycine cleavage system T protein (aminomethyltransferase): gcvT (Ptc2401_01914).
* 5,10-Methylenetetrahydrofolate <=> Tetrahydrofolate. 5,10-Methylenetetrahydrofolate + dUMP + NADPH + H+ <=> Tetrahydrofolate + dTMP + NADP+ (R06613, EC 2.1.1.148). Catalysed by thymidylate synthase (FAD): thyX (Ptc2401_01929).
* 5,10-Methylenetetrahydrofolate => 5-Methyltetrahydrofolate. 5-Methyltetrahydrofolate + NAD+ <=> 5,10-Methylenetetrahydrofolate + NADH + H+ (R07168, EC 1.5.1.54). Catalysed by methylenetetrahydrofolate reductase (NADH): metF (Ptc2401_00705).
* 5,10-Methenyltetrahydrofolate => Folinic acid. Folinic acid <=> 5,10-Methenyltetrahydrofolate + H2O (R02300, EC 2.1.2.10). Catalysed by glycine cleavage system T protein (aminomethyltransferase): gcvT.
* Folinic acid => 5,10-Methenyltetrahydrofolate. ATP + Folinic acid + H+ <=> ADP + Orthophosphate + 5,10-Methenyltetrahydrofolate (R02301, EC 6.3.3.2). Catalysed by 5-formyltetrahydrofolate cyclo-ligase: Ptc2401_01093.
* 5,10-Methenyltetrahydrofolate => Tetrahydrofolate. 5'-Phosphoribosylglycinamide + 5,10-Methenyltetrahydrofolate + H2O <=> 5'-Phosphoribosyl-N-formylglycinamide + Tetrahydrofolate (R04326, EC 2.1.2.2). Catalysed by phosphoribosylglycinamide formyltransferase 1: purN (Ptc2401_01840).
* 10-Formyltetrahydrofolate => Tetrahydrofolate. 10-Formyltetrahydrofolate + H2O <=> Formate + Tetrahydrofolate (R00944, EC 3.5.1.10). Catalysed by formyltetrahydrofolate deformylase: purU (Ptc2401_01829).
* 10-Formyltetrahydrofolate <=> Tetrahydrofolate. 10-Formyltetrahydrofolate + 5'-Phosphoribosylglycinamide <=> Tetrahydrofolate + 5'-Phosphoribosyl-N-formylglycinamide (R04325, EC 2.1.2.2). Catalysed by phosphoribosylglycinamide formyltransferase 1: purN.
* 10-Formyltetrahydrofolate <=> Tetrahydrofolate. 10-Formyltetrahydrofolate + 1-(5'-Phosphoribosyl)-5-amino-4-imidazolecarboxamide <=> Tetrahydrofolate + 1-(5'-Phosphoribosyl)-5-formamido-4-imidazolecarboxamide (R04560, EC 2.1.2.3). Catalysed by phosphoribosylaminoimidazolecarboxamide formyltransferase / IMP cyclohydrolase: purH (Ptc2401_01839).

Other genes on the map:
* gcvPA (Ptc2401_00556): putative glycine dehydrogenase [decarboxylating] subunit 1 [K00282; EC 1.4.4.2]
* gcvPB (Ptc2401_00133): putative glycine dehydrogenase [decarboxylating] subunit 2 [K00283; EC 1.4.4.2]
* pdhD (Ptc2401_00748): Dihydrolipoyl dehydrogenase [K00382; EC 1.8.1.4]
* gcvH (Ptc2401_00555): Octanoyl/lipoyl carrier protein [K02437]

Compounds on the reference map, across all species:
ATP; S-Adenosyl-L-methionine; S-Adenosyl-L-homocysteine; Glycine; L-Serine; L-Methionine; L-Cysteine; Tetrahydrofolate; Choline; 5,10-Methylenetetrahydrofolate; L-Homocysteine; Adenosine; Sarcosine; 10-Formyltetrahydrofolate; dTMP; dUMP; Dihydrofolate; 5-Methyltetrahydrofolate; 5,10-Methenyltetrahydrofolate; Folate; Betaine aldehyde; 5-Formiminotetrahydrofolate; Betaine; N,N-Dimethylglycine; L-Cystathionine; Folinic acid

Name of this pathway: One carbon pool by folate - Prosthecochloris sp. CIB 2401
KEGG pathway proc00670
Class: Metabolism > Metabolism of cofactors and vitamins

Modules complete in this genome:
* Glycine cleavage system (M00621)

Related pathways:
* Glycine, serine and threonine metabolism; Cysteine and methionine metabolism; Folate biosynthesis
